Transport, Outer Membrane in Escherichia coli str. K-12 substr. MG1655
Subsystem of m9-EX_ac_e3.33Context_Model (extrevaro/e-merlin), a genome-scale metabolic model of Escherichia coli str. K-12 substr. MG1655. It holds 16 reactions and 9 genes.
The model file names no subsystems; reactions are grouped by the subsystem or pathway that their identifiers have in BiGG, VMH, KEGG or MetaCyc, so a group may be only a fragment of its pathway.

reaction | equation | compartment | EC | gene rule | PMID
1,4-alpha-D-glucan transport via diffusion (extracellular to periplasm) irreversible | 1,4-alpha-D-glucan [extracellular space] => 1,4-alpha-D-glucan [periplasm] | several | 2.4.1.161 | lamB | -
N-acetylneuraminate transport via diffusion (extracellular to periplasm) | N-Acetylneuraminate [extracellular space] <=> N-Acetylneuraminate [periplasm] | several | - | ompF or ompC or nanC | -
Cob(1)alamin transport via ton system (extermal) | Cob(I)alamin [extracellular space] + H+ [periplasm] => Cob(I)alamin [periplasm] + H+ [cytosol] | several | - | tonB and exbD and exbB and btuB | -
Fatty acid (dodecanoate) transport via facilitated irreversible diffusion (extracellular to periplasm) | Dodecanoate (n-C12:0) [extracellular space] => Dodecanoate (n-C12:0) [periplasm] | several | - | fadL | -
Glucose transport via diffusion (extracellular to periplasm) | D-Glucose [extracellular space] => D-Glucose [periplasm] | several | - | lamB | -
Hexadecanoate transport via facilitated irreversible diffusion (extracellular to periplasm) | Hexadecanoate (n-C16:0) [extracellular space] => Hexadecanoate (n-C16:0) [periplasm] | several | - | fadL | -
Hexadecenoate transport via facilitated irreversible diffusion (extracellular to periplasm) | Hexadecenoate (n-C16:1) [extracellular space] => Hexadecenoate (n-C16:1) [periplasm] | several | - | fadL | -
Maltohexaose transport via diffusion (extracellular to periplasm) irreversible | Maltohexaose [extracellular space] => Maltohexaose [periplasm] | several | - | lamB | -
MaltopentaoseMaltotriose transport via diffusion (extracellular to periplasm) irreversible | Maltopentaose [extracellular space] => Maltopentaose [periplasm] | several | - | lamB | -
Maltotriose transport via diffusion (extracellular to periplasm) irreversible | Maltotriose C18H32O16 [extracellular space] => Maltotriose C18H32O16 [periplasm] | several | - | lamB | -
MaltotetraoseMaltotriose transport via diffusion (extracellular to periplasm) irreversible | Maltotetraose [extracellular space] => Maltotetraose [periplasm] | several | - | lamB | -
MaltoseMaltotriose transport via diffusion (extracellular to periplasm) irreversible | Maltose C12H22O11 [extracellular space] => Maltose C12H22O11 [periplasm] | several | - | lamB | -
Octadecanoate transport via facilitated irreversible diffusion (extracellular to periplasm) | Octadecanoate (n-C18:0) [extracellular space] => Octadecanoate (n-C18:0) [periplasm] | several | - | fadL | -
Octadecenoate (n-C18:1) transport via facilitated irreversible diffusion (extracellular to periplasm) | Octadecenoate (n-C18:1) [extracellular space] => Octadecenoate (n-C18:1) [periplasm] | several | - | fadL | -
Tetradecanoate transport via facilitated irreversible diffusion (extracellular to periplasm) | Tetradecanoate (n-C14:0) [extracellular space] => Tetradecanoate (n-C14:0) [periplasm] | several | - | fadL | -
Tetradecenoate transport via facilitated irreversible diffusion (extracellular to periplasm) | Tetradecenoate (n-C14:1) [extracellular space] => Tetradecenoate (n-C14:1) [periplasm] | several | - | fadL | -

Genes: lamB, ompF, ompC, nanC, tonB, exbD, exbB, btuB, fadL